Amino sugar and nucleotide sugar metabolism in Anaerobutyricum hallii DSM 3353
Subsystem of Eubacterium_hallii_DSM_3353_fna_assembly_RAST_fbamodel_SEED_model (hzauzqy/Exogenous-Nutrients), a genome-scale metabolic model of Anaerobutyricum hallii DSM 3353. It holds 11 reactions and 15 genes.
The model file names no subsystems; reactions are grouped by the subsystem or pathway that their identifiers have in BiGG, VMH, KEGG or MetaCyc, so a group may be only a fragment of its pathway.

- H2O + N-Acetyl-D-glucosamine 6-phosphate <=> Acetate + D-Glucosamine phosphate in the cytosol_0. N-Acetyl-D-glucosamine-6-phosphate amidohydrolase (EC 3.5.1.25), encoded by COBRAProtein387.
- H2O + D-Glucosamine phosphate => D-fructose-6-phosphate + NH3 in the cytosol_0. D glucosamine 6 phosphate aminohydrolase ketol isomerizing (EC 3.5.99.6), encoded by COBRAProtein557.
- D-Glucosamine1-phosphate <=> D-Glucosamine phosphate in the cytosol_0. D-Glucosamine 1-phosphate 1,6-phosphomutase (EC 5.4.2.10), encoded by COBRAProtein688 or COBRAProtein685 or COBRAProtein690 or COBRAProtein686 or COBRAProtein689 or COBRAProtein691 or COBRAProtein687 or COBRAProtein684.
- N-Acetyl-D-glucosamine 6-phosphate <=> N-Acetylmannosamine 6-phosphate in the cytosol_0. N-Acetyl-D-glucosamine 6-phosphate 2-epimerase (EC 5.1.3.9), encoded by COBRAProtein583.
- NADP + UDP-MurNAc <=> H+ + NADPH + UDP-N-acetylglucosamine enolpyruvate in the cytosol_0. UDP-N-acetylmuramate:NADP+ oxidoreductase (EC 1.1.1.158, 1.3.1.98), encoded by COBRAProtein601.
- H2O + Chitobiose => 2 N-Acetyl-D-glucosamine in the cytosol_0. chitobiose N acetylglucosaminohydrolase (EC 3.2.1.52), encoded by COBRAProtein630.
- Acetyl-CoA + D-Glucosamine1-phosphate => H+ + CoA + N-Acetyl-D-glucosamine1-phosphate in the cytosol_0. Acetyl-CoA:D-glucosamine-1-phosphate N-acetyltransferase (EC 2.3.1.157), encoded by COBRAProtein647.
- UTP + N-Acetyl-D-glucosamine1-phosphate => PPi + UDP-N-acetylglucosamine in the cytosol_0. UTP:N-acetyl-alpha-D-glucosamine-1-phosphate uridylyltransferase (EC 2.7.7.23), encoded by COBRAProtein647.
- UDP-N-acetylglucosamine + Phosphoenolpyruvate => Phosphate + UDP-N-acetylglucosamine enolpyruvate in the cytosol_0. Phosphoenolpyruvate UDP N acetyl D glucosamine 1 carboxyvinyl transferase (EC 2.5.1.7), encoded by COBRAProtein613.
- UDP-N-acetylglucosamine => UDP-N-acetyl-D-galactosamine in the cytosol_0. UDP-N-acetyl-D-glucosamine 4-epimerase (EC 5.1.3.2, 5.1.3.7), encoded by unknown gene.
- UDP-N-acetylglucosamine => UDP-N-acetyl-D-mannosamine in the cytosol_0. UDP-N-acetyl-D-glucosamine 2-epimerase (EC 5.1.3.14), encoded by unknown gene.

Genes: COBRAProtein387, COBRAProtein557, COBRAProtein583, COBRAProtein601, COBRAProtein613, COBRAProtein630, COBRAProtein647, COBRAProtein688, COBRAProtein685, COBRAProtein690, COBRAProtein686, COBRAProtein689, COBRAProtein691, COBRAProtein687, COBRAProtein684